Glycerophospholipid metabolism in Enterococcus faecalis TX0309A (part 1 of 2)
Subsystem of AGORA2 Enterococcus faecalis TX0309A, a genome-scale metabolic model of Enterococcus faecalis TX0309A, version 2.01. It holds 176 reactions and 62 genes.

1. 14-methyl-hexa-decanoyl-ACP[acyl-carrier-protein] transferase, EC 2.3.1.180
   14-methyl-hexa-decanoyl-ACP + CoA ⇌ acyl carrier protein + fa12coa,Anteiso-C17:0 CoA Anteisoheptadecanoyl-CoA  (cytosol)
   Genes: WP_002356280.1 or HMPREF9506_RS06770

2. 2-methylbutanoyl-CoA[acyl-carrier-protein] transferase, EC 2.3.1.180
   2-methylbutanoyl-CoA(4-) + acyl carrier protein ⇌ 2-methylbutanoyl-ACP,2-methylbutyryl-ACP + CoA  (cytosol)
   Genes: HMPREF9506_RS06770 or WP_002356280.1

3. 12-methyl-tetra-decanoyl-ACP[acyl-carrier-protein] transferase, EC 2.3.1.180
   12-methyl-tetra-decanoyl-ACP + CoA ⇌ acyl carrier protein + fa4coa,Anteiso-C15:0 CoA Anteisopentadecanoyl-CoA  (cytosol)
   Genes: WP_002356280.1 or HMPREF9506_RS06770

4. 2-methylpropionyl-CoA[acyl-carrier-protein] transferase, EC 2.3.1.180
   acyl carrier protein + isobutyryl-CoA(4-) ⇌ 2-methylpropionyl-ACP,isobutyryl-ACP + CoA  (cytosol)
   Genes: WP_002356280.1 or HMPREF9506_RS06770

5. 14-methyl-pentadecanoyl-ACP[acyl-carrier-protein] transferase, EC 2.3.1.180
   14-methyl-pentadecanoyl-ACP + CoA ⇌ acyl carrier protein + fa6coa,Iso-C16:0 CoA Isohexadecanoyl-CoA  (cytosol)
   Genes: HMPREF9506_RS06770 or WP_002356280.1

6. 15-methyl-hexa-decanoyl-ACP[acyl-carrier-protein] transferase, EC 2.3.1.180
   15-methyl-hexa-decanoyl-ACP + CoA ⇌ acyl carrier protein + fa11coa, Iso-C17:0 CoA Isoheptadecanoyl-CoA  (cytosol)
   Genes: WP_002356280.1 or HMPREF9506_RS06770

7. 13-methyl-tetra-decanoyl-ACP[acyl-carrier-protein] transferase, EC 2.3.1.180
   13-methyl-tetra-decanoyl-ACP + CoA ⇌ acyl carrier protein + fa3coa,Iso-C15:0 CoA Isopentadecanoyl-CoA  (cytosol)
   Genes: WP_002356280.1 or HMPREF9506_RS06770

8. 12-methyl-tridecanoyl-ACP[acyl-carrier-protein] transferase, EC 2.3.1.180
   12-methyl-tridecanoyl-ACP + CoA ⇌ acyl carrier protein + fa1coa,Iso-C14:0 CoA Isotetradecanoyl-CoA  (cytosol)
   Genes: WP_002356280.1 or HMPREF9506_RS06770

9. 3-methylbutanoyl-CoA[acyl-carrier-protein] transferase, EC 2.3.1.180
   acyl carrier protein + Isovaleryl-CoA ⇌ 3-methylbutanoyl-ACP,isovaleryl-ACP + CoA  (cytosol)
   Genes: WP_002356280.1 or HMPREF9506_RS06770

10. hexadecanoyl-ACP[acyl-carrier-protein] transferase, EC 2.3.1.180
   CoA + Palmitoyl-ACP (n-C16:0ACP) ⇌ acyl carrier protein + Palmitoyl-CoA (n-C16:0CoA)  (cytosol)
   Genes: WP_002356280.1 or HMPREF9506_RS06770

11. stearyl-ACP[acyl-carrier-protein] transferase, EC 2.3.1.180
   CoA + Octadecanoyl-ACP (n-C18:0ACP) ⇌ acyl carrier protein + Stearoyl-CoA (n-C18:0CoA)  (cytosol)
   Genes: HMPREF9506_RS06770 or WP_002356280.1

12. tetradecanoyl-ACP[acyl-carrier-protein] transferase, EC 2.3.1.180
   CoA + Myristoyl-ACP (n-C14:0ACP) ⇌ acyl carrier protein + Tetradecanoyl-CoA (n-C14:0CoA)  (cytosol)
   Genes: HMPREF9506_RS06770 or WP_002356280.1

13. myristoyl-1-acylglycerol-3-phosphate O-acyltransferase, EC 2.3.1.51
   1-tetradecanoyl-sn-glycerol 3-phosphate + Tetradecanoyl-CoA (n-C14:0CoA) → CoA + 1,2-ditetradecanoyl-sn-glycerol 3-phosphate  (cytosol)
   Genes: WP_002356461.1 or HMPREF9506_RS16850

14. CDP-diacylglycerol synthetase (n-C14:0), EC 2.7.7.41
   CTP + H+ + 1,2-ditetradecanoyl-sn-glycerol 3-phosphate → CDP-1,2-ditetradecanoylglycerol + Diphosphate  (cytosol)
   Genes: WP_002359680.1 or HMPREF9506_RS13985

15. Phosphatidylglycerol synthase (n-C14:0), EC 2.7.8.5
   CDP-1,2-ditetradecanoylglycerol + Glycerol 3-phosphate → CMP + H+ + Phosphatidylglycerophosphate (ditetradecanoyl, n-C14:0)  (cytosol)
   Genes: WP_002365382.1 or HMPREF9506_RS12415

16. phosphatidylglycerol phosphate phosphatase (n-C14:0), EC 3.1.3.27
   H2O + Phosphatidylglycerophosphate (ditetradecanoyl, n-C14:0) → Phosphatidylglycerol (ditetradecanoyl, n-C14:0) + phosphate  (cytosol)
   Genes: WP_002355457.1

17. myristoyl-cardiolipin synthase, EC 2.7.8.-
   2 Phosphatidylglycerol (ditetradecanoyl, n-C14:0) ⇌ cardiolipin (tetratetradecanoyl, n-C14:0) + Glycerol  (cytosol)
   Genes: HMPREF9506_RS11100 or HMPREF9506_RS15865

18. palmitoyl-cardiolipin synthase, EC 2.7.8.-
   2 Phosphatidylglycerol (dihexadecanoyl, n-C16:0) ⇌ cardiolipin (tetrahexadecanoyl, n-C16:0) + Glycerol  (cytosol)
   Genes: HMPREF9506_RS15865 or HMPREF9506_RS11100

19. stearoyl-cardiolipin synthase, EC 2.7.8.-
   2 Phosphatidylglycerol (dioctadecanoyl, n-C18:0) ⇌ cardiolipin (tetraoctadecanoyl, n-C18:0) + Glycerol  (cytosol)
   Genes: HMPREF9506_RS11100 or HMPREF9506_RS15865

20. anteisopentadecanoyl-cardiolipin synthase, EC 2.7.8.-
   2 Phosphatidylglycerol (12-methyl-tetradecanoyl, anteiso-C15) ⇌ cardiolipin (12-methyl-tetradecanoyl, anteiso-C15) + Glycerol  (cytosol)
   Genes: HMPREF9506_RS15865 or HMPREF9506_RS11100

21. anteisoheptadecanoyl-cardiolipin synthase, EC 2.7.8.-
   2 Phosphatidylglycerol (14-methyl-hexadecanoyl, anteiso-C17) ⇌ cardiolipin (14-methyl-hexadecanoyl, anteiso-C17) + Glycerol  (cytosol)
   Genes: HMPREF9506_RS11100 or HMPREF9506_RS15865

22. isotetradecanoyl-cardiolipin synthase, EC 2.7.8.-
   2 Phosphatidylglycerol (12-methyltridecanoyl, iso-C14) ⇌ cardiolipin (12-methyl-tridecanoyl, iso-C14) + Glycerol  (cytosol)
   Genes: HMPREF9506_RS11100 or HMPREF9506_RS15865

23. isopentadecanoyl-cardiolipin synthase, EC 2.7.8.-
   2 Phosphatidylglycerol (13-methyltetradecanoyl, iso-C15) ⇌ cardiolipin (13-methyl-tetradecanoyl, iso-C15) + Glycerol  (cytosol)
   Genes: HMPREF9506_RS11100 or HMPREF9506_RS15865

24. isohexadecanoyl-cardiolipin synthase, EC 2.7.8.-
   2 Phosphatidylglycerol (14-methylpentadecanoyl, iso-C16) ⇌ cardiolipin (14-methyl-pentadecanoyl, iso-C16) + Glycerol  (cytosol)
   Genes: HMPREF9506_RS11100 or HMPREF9506_RS15865

25. isoheptadecanoyl-cardiolipin synthase, EC 2.7.8.-
   2 Phosphatidylglycerol (15-methyl-hexadecanoyl, iso-C17) ⇌ cardiolipin (15-methyl-hexadecanoyl, iso-C17) + Glycerol  (cytosol)
   Genes: HMPREF9506_RS11100 or HMPREF9506_RS15865

26. Glycerol dehydrogenase, EC 1.1.1.6
   Glycerol + NAD+ → glycerone + H+ + NADH  (cytosol)
   Genes: (HMPREF9506_RS12445 or HMPREF9506_RS18835 or WP_002363858.1 or WP_002379176.1 or HMPREF9506_RS10130) or (HMPREF9506_RS12445 or WP_002379176.1 or HMPREF9506_RS10130 or WP_002363858.1 or HMPREF9506_RS18835)

27. Glycerol Kinase, EC 2.7.1.30
   ATP + Glycerol → ADP + Glycerol 3-phosphate + H+  (cytosol)
   Genes: WP_002357138.1 or HMPREF9506_RS09495

28. glycerol-3-phosphate acyltransferase (C12:0), EC 2.3.1.15
   Dodecanoyl-ACP (n-C12:0ACP) + Glycerol 3-phosphate → 1-acyl-sn-glycerol 3-phosphate(2-) + acyl carrier protein  (cytosol)
   Genes: WP_002382346.1 or (HMPREF9506_RS15710 and HMPREF9506_RS12580)

29. 1-tetradecanoyl-sn-glycerol 3-phosphate O-acyltransferase (n-C12:0), EC 2.3.1.51
   1-acyl-sn-glycerol 3-phosphate(2-) + Dodecanoyl-ACP (n-C12:0ACP) → acyl carrier protein + 1,2-didodecanoyl-sn-glycerol 3-phosphate  (cytosol)
   Genes: HMPREF9506_RS16850 or WP_002356461.1

30. CDP-diacylglycerol synthetase (n-C12:0), EC 2.7.7.41
   CTP + H+ + 1,2-didodecanoyl-sn-glycerol 3-phosphate → CDP-1,2-didodecanoylglycerol + Diphosphate  (cytosol)
   Genes: HMPREF9506_RS13985 or WP_002359680.1

31. Phosphatidylglycerol synthase (n-C12:0), EC 2.7.8.5
   CDP-1,2-didodecanoylglycerol + Glycerol 3-phosphate → CMP + H+ + Phosphatidylglycerophosphate (didodecanoyl, n-C12:0)  (cytosol)
   Genes: WP_002365382.1 or HMPREF9506_RS12415

32. phosphatidylglycerol phosphate phosphatase (n-C14:0), EC 3.1.3.27
   H2O + Phosphatidylglycerophosphate (didodecanoyl, n-C12:0) → Phosphatidylglycerol (didodecanoyl, n-C12:0) + phosphate  (cytosol)
   Genes: WP_002355457.1

33. Lysophospholipase L1 (2-acylglycerophosphotidate, n-C12:0), EC 3.1.1.5
   1-acyl-sn-glycerol 3-phosphate(2-) + H2O → laurate + Glycerol 3-phosphate + H+  (cytosol)
   Genes: HMPREF9506_RS08730

34. glycerol-3-phosphate acyltransferase (C14:0), EC 2.3.1.15
   Glycerol 3-phosphate + Myristoyl-ACP (n-C14:0ACP) → 1-tetradecanoyl-sn-glycerol 3-phosphate + acyl carrier protein  (cytosol)
   Genes: WP_002382346.1 or (HMPREF9506_RS15710 and HMPREF9506_RS12580)

35. 1-tetradecanoyl-sn-glycerol 3-phosphate O-acyltransferase (n-C14:0), EC 2.3.1.51
   1-tetradecanoyl-sn-glycerol 3-phosphate + Myristoyl-ACP (n-C14:0ACP) → acyl carrier protein + 1,2-ditetradecanoyl-sn-glycerol 3-phosphate  (cytosol)
   Genes: HMPREF9506_RS16850 or WP_002356461.1

36. Lysophospholipase L1 (2-acylglycerophosphotidate, n-C14:0), EC 3.1.1.5
   1-tetradecanoyl-sn-glycerol 3-phosphate + H2O → Glycerol 3-phosphate + H+ + tetradecanoate (n-C14:0)  (cytosol)
   Genes: HMPREF9506_RS08730

37. glycerol-3-phosphate acyltransferase (C14:1), EC 2.3.1.15
   Glycerol 3-phosphate + cis-tetradec-7-enoyl-[acyl-carrier protein] (n-C14:1) → 1-tetradec-7-enoyl-sn-glycerol 3-phosphate + acyl carrier protein  (cytosol)
   Genes: WP_002382346.1 or (HMPREF9506_RS15710 and HMPREF9506_RS12580)

38. 1-tetradec-7-enoyl-sn-glycerol 3-phosphate O-acyltransferase (n-C14:1), EC 2.3.1.51
   1-tetradec-7-enoyl-sn-glycerol 3-phosphate + cis-tetradec-7-enoyl-[acyl-carrier protein] (n-C14:1) → acyl carrier protein + 1,2-ditetradec-7-enoyl-sn-glycerol 3-phosphate  (cytosol)
   Genes: HMPREF9506_RS16850 or WP_002356461.1

39. CDP-diacylglycerol synthetase (n-C14:1), EC 2.7.7.41
   CTP + H+ + 1,2-ditetradec-7-enoyl-sn-glycerol 3-phosphate → CDP-1,2-ditetradec-7-enoylglycerol + Diphosphate  (cytosol)
   Genes: HMPREF9506_RS13985 or WP_002359680.1

40. Phosphatidylglycerol synthase (n-C14:1), EC 2.7.8.5
   CDP-1,2-ditetradec-7-enoylglycerol + Glycerol 3-phosphate → CMP + H+ + Phosphatidylglycerophosphate (ditetradec-7-enoyl, n-C14:1)  (cytosol)
   Genes: HMPREF9506_RS12415 or WP_002365382.1

41. phosphatidylglycerol phosphate phosphatase (n-C14:1), EC 3.1.3.27
   H2O + Phosphatidylglycerophosphate (ditetradec-7-enoyl, n-C14:1) → Phosphatidylglycerol (ditetradec-7-enoyl, n-C14:1) + phosphate  (cytosol)
   Genes: WP_002355457.1

42. Lysophospholipase L1 (2-acylglycerophosphotidate, n-C14:1), EC 3.1.1.5
   1-tetradec-7-enoyl-sn-glycerol 3-phosphate + H2O → Glycerol 3-phosphate + H+ + tetradecenoate (n-C14:1)  (cytosol)
   Genes: HMPREF9506_RS08730

43. glycerol-3-phosphate acyltransferase (C16:0), EC 2.3.1.15
   Glycerol 3-phosphate + Palmitoyl-ACP (n-C16:0ACP) → 1-hexadecanoyl-sn-glycerol 3-phosphate + acyl carrier protein  (cytosol)
   Genes: WP_002382346.1 or (HMPREF9506_RS12580 and HMPREF9506_RS15710)

44. palmitoyl-1-acylglycerol-3-phosphate O-acyltransferase, EC 2.3.1.51
   1-hexadecanoyl-sn-glycerol 3-phosphate + Palmitoyl-CoA (n-C16:0CoA) → CoA + 1,2-dihexadecanoyl-sn-glycerol 3-phosphate  (cytosol)
   Genes: HMPREF9506_RS16850 or WP_002356461.1

45. CDP-diacylglycerol synthetase (n-C16:0), EC 2.7.7.41
   CTP + H+ + 1,2-dihexadecanoyl-sn-glycerol 3-phosphate → CDP-1,2-dihexadecanoylglycerol + Diphosphate  (cytosol)
   Genes: WP_002359680.1 or HMPREF9506_RS13985

46. Phosphatidylglycerol synthase (n-C16:0), EC 2.7.8.5
   CDP-1,2-dihexadecanoylglycerol + Glycerol 3-phosphate → CMP + H+ + Phosphatidylglycerophosphate (dihexadecanoyl, n-C16:0)  (cytosol)
   Genes: WP_002365382.1 or HMPREF9506_RS12415

47. phosphatidylglycerol phosphate phosphatase (n-C16:0), EC 3.1.3.27
   H2O + Phosphatidylglycerophosphate (dihexadecanoyl, n-C16:0) → Phosphatidylglycerol (dihexadecanoyl, n-C16:0) + phosphate  (cytosol)
   Genes: WP_002355457.1

48. 1-hexadecanoyl-sn-glycerol 3-phosphate O-acyltransferase (n-C16:0), EC 2.3.1.51
   1-hexadecanoyl-sn-glycerol 3-phosphate + Palmitoyl-ACP (n-C16:0ACP) → acyl carrier protein + 1,2-dihexadecanoyl-sn-glycerol 3-phosphate  (cytosol)
   Genes: HMPREF9506_RS16850 or WP_002356461.1

49. Lysophospholipase L1 (2-acylglycerophosphotidate, n-C16:0), EC 3.1.1.5
   1-hexadecanoyl-sn-glycerol 3-phosphate + H2O → Glycerol 3-phosphate + H+ + Hexadecanoate (n-C16:0)  (cytosol)
   Genes: HMPREF9506_RS08730

50. glycerol-3-phosphate acyltransferase (C16:1), EC 2.3.1.15
   Glycerol 3-phosphate + cis-hexadec-9-enoyl-[acyl-carrier protein] (n-C16:1) → 1-hexadec-9-enoyl-sn-glycerol 3-phosphate + acyl carrier protein  (cytosol)
   Genes: WP_002382346.1 or (HMPREF9506_RS12580 and HMPREF9506_RS15710)

51. 1-hexadec-7-enoyl-sn-glycerol 3-phosphate O-acyltransferase (n-C16:1), EC 2.3.1.51
   1-hexadec-9-enoyl-sn-glycerol 3-phosphate + cis-hexadec-9-enoyl-[acyl-carrier protein] (n-C16:1) → acyl carrier protein + 1,2-dihexadec-9-enoyl-sn-glycerol 3-phosphate  (cytosol)
   Genes: WP_002356461.1 or HMPREF9506_RS16850

52. CDP-diacylglycerol synthetase (n-C16:1), EC 2.7.7.41
   CTP + H+ + 1,2-dihexadec-9-enoyl-sn-glycerol 3-phosphate → CDP-1,2-dihexadec-9-enoylglycerol + Diphosphate  (cytosol)
   Genes: HMPREF9506_RS13985 or WP_002359680.1

53. Phosphatidylglycerol synthase (n-C16:1), EC 2.7.8.5
   CDP-1,2-dihexadec-9-enoylglycerol + Glycerol 3-phosphate → CMP + H+ + Phosphatidylglycerophosphate (dihexadec-9-enoyl, n-C16:1)  (cytosol)
   Genes: HMPREF9506_RS12415 or WP_002365382.1

54. phosphatidylglycerol phosphate phosphatase (n-C16:1), EC 3.1.3.27
   H2O + Phosphatidylglycerophosphate (dihexadec-9-enoyl, n-C16:1) → Phosphatidylglycerol (dihexadec-9-enoyl, n-C16:1) + phosphate  (cytosol)
   Genes: WP_002355457.1

55. Lysophospholipase L1 (2-acylglycerophosphotidate, n-C16:1), EC 3.1.1.5
   1-hexadec-9-enoyl-sn-glycerol 3-phosphate + H2O → Glycerol 3-phosphate + H+ + Hexadecenoate (n-C16:1)  (cytosol)
   Genes: HMPREF9506_RS08730

56. glycerol-3-phosphate acyltransferase (C18:0), EC 2.3.1.15
   Glycerol 3-phosphate + Octadecanoyl-ACP (n-C18:0ACP) → 1-octadecanoyl-sn-glycerol 3-phosphate + acyl carrier protein  (cytosol)
   Genes: WP_002382346.1 or (HMPREF9506_RS12580 and HMPREF9506_RS15710)

57. stearoyl-1-acylglycerol-3-phosphate O-acyltransferase, EC 2.3.1.51
   1-octadecanoyl-sn-glycerol 3-phosphate + Stearoyl-CoA (n-C18:0CoA) → CoA + 1,2-dioctadecanoyl-sn-glycerol 3-phosphate  (cytosol)
   Genes: HMPREF9506_RS16850 or WP_002356461.1

58. CDP-diacylglycerol synthetase (n-C18:0), EC 2.7.7.41
   CTP + H+ + 1,2-dioctadecanoyl-sn-glycerol 3-phosphate → CDP-1,2-dioctadecanoylglycerol + Diphosphate  (cytosol)
   Genes: HMPREF9506_RS13985 or WP_002359680.1

59. Phosphatidylglycerol synthase (n-C18:0), EC 2.7.8.5
   CDP-1,2-dioctadecanoylglycerol + Glycerol 3-phosphate → CMP + H+ + Phosphatidylglycerophosphate (dioctadecanoyl, n-C18:0)  (cytosol)
   Genes: WP_002365382.1 or HMPREF9506_RS12415

60. phosphatidylglycerol phosphate phosphatase (n-C18:0), EC 3.1.3.27
   H2O + Phosphatidylglycerophosphate (dioctadecanoyl, n-C18:0) → Phosphatidylglycerol (dioctadecanoyl, n-C18:0) + phosphate  (cytosol)
   Genes: WP_002355457.1

61. Phosphatidylserine syntase (n-C18:0), EC 2.7.8.8
   CDP-1,2-dioctadecanoylglycerol + L-serine → CMP + H+ + phosphatidylserine (dioctadecanoyl, n-C18:0)  (cytosol)

62. Phosphatidylserine decarboxylase (n-C18:0), EC 4.1.1.65
   H+ + phosphatidylserine (dioctadecanoyl, n-C18:0) → CO2 + phosphatidylethanolamine (dioctadecanoyl, n-C18:0)  (cytosol)

63. Phosphatidate phosphatase (n-C18:0), EC 3.1.3.4
   H2O + 1,2-dioctadecanoyl-sn-glycerol 3-phosphate → 1,2-Diacyl-sn-glycerol (dioctadecanoyl, n-C18:0) + phosphate  (cytosol)

64. diacylglycerol kinase (n-C18:0), EC 2.7.1.107
   1,2-Diacyl-sn-glycerol (dioctadecanoyl, n-C18:0) + ATP → ADP + H+ + 1,2-dioctadecanoyl-sn-glycerol 3-phosphate  (cytosol)
   Genes: WP_002379732.1 or HMPREF9506_RS17685 or WP_002387466.1 or WP_002355572.1 or WP_002362274.1

65. 1-octadecanoyl-sn-glycerol 3-phosphate O-acyltransferase (n-C18:0), EC 2.3.1.51
   1-octadecanoyl-sn-glycerol 3-phosphate + Octadecanoyl-ACP (n-C18:0ACP) → acyl carrier protein + 1,2-dioctadecanoyl-sn-glycerol 3-phosphate  (cytosol)
   Genes: WP_002356461.1 or HMPREF9506_RS16850

66. Lysophospholipase L1 (2-acylglycerophosphotidate, n-C18:0), EC 3.1.1.5
   1-octadecanoyl-sn-glycerol 3-phosphate + H2O → Glycerol 3-phosphate + H+ + octadecanoate (n-C18:0)  (cytosol)
   Genes: HMPREF9506_RS08730

67. glycerol-3-phosphate acyltransferase (C18:1), EC 2.3.1.15
   Glycerol 3-phosphate + cis-octadec-11-enoyl-[acyl-carrier protein] (n-C18:1) → 1-octadec-11-enoyl-sn-glycerol 3-phosphate + acyl carrier protein  (cytosol)
   Genes: WP_002382346.1 or (HMPREF9506_RS15710 and HMPREF9506_RS12580)

68. 1-octadec-7-enoyl-sn-glycerol 3-phosphate O-acyltransferase (n-C18:1), EC 2.3.1.51
   1-octadec-11-enoyl-sn-glycerol 3-phosphate + cis-octadec-11-enoyl-[acyl-carrier protein] (n-C18:1) → acyl carrier protein + 1,2-dioctadec-11-enoyl-sn-glycerol 3-phosphate  (cytosol)
   Genes: WP_002356461.1 or HMPREF9506_RS16850

69. CDP-diacylglycerol synthetase (n-C18:1), EC 2.7.7.41
   CTP + H+ + 1,2-dioctadec-11-enoyl-sn-glycerol 3-phosphate → CDP-1,2-dioctadec-11-enoylglycerol + Diphosphate  (cytosol)
   Genes: HMPREF9506_RS13985 or WP_002359680.1

70. Phosphatidylglycerol synthase (n-C18:1), EC 2.7.8.5
   CDP-1,2-dioctadec-11-enoylglycerol + Glycerol 3-phosphate → CMP + H+ + Phosphatidylglycerophosphate (dioctadec-11-enoyl, n-C18:1)  (cytosol)
   Genes: WP_002365382.1 or HMPREF9506_RS12415

71. phosphatidylglycerol phosphate phosphatase (n-C18:1), EC 3.1.3.27
   H2O + Phosphatidylglycerophosphate (dioctadec-11-enoyl, n-C18:1) → Phosphatidylglycerol (dioctadec-11-enoyl, n-C18:1) + phosphate  (cytosol)
   Genes: WP_002355457.1

72. Lysophospholipase L1 (2-acylglycerophosphotidate, n-C18:1), EC 3.1.1.5
   1-octadec-11-enoyl-sn-glycerol 3-phosphate + H2O → Glycerol 3-phosphate + H+ + octadecenoate (n-C18:1)  (cytosol)
   Genes: HMPREF9506_RS08730

73. anteisopentadecanoyl-glycerol-3-phosphate O-acyltransferase, EC 2.3.1.15
   fa4coa,Anteiso-C15:0 CoA Anteisopentadecanoyl-CoA + Glycerol 3-phosphate + H+ → 1-anteisopentadecanoyl-sn-glycerol 3-phosphate (12-methyl-tetradecanoyl, anteiso-C15) + CoA  (cytosol)
   Genes: WP_002382346.1 or (HMPREF9506_RS15710 and HMPREF9506_RS12580)

74. anteisopentadecanoyl-1-acylglycerol-3-phosphate O-acyltransferase, EC 2.3.1.51
   1-anteisopentadecanoyl-sn-glycerol 3-phosphate (12-methyl-tetradecanoyl, anteiso-C15) + fa4coa,Anteiso-C15:0 CoA Anteisopentadecanoyl-CoA → CoA + H+ + 1,2-dianteisopentadecanoyl-sn-glycerol 3-phosphate (12-methyl-tetradecanoyl, anteiso-C15)  (cytosol)
   Genes: WP_002356461.1 or HMPREF9506_RS16850

75. anteisopentadecanoyl-phosphatidate cytidylyltransferase, EC 2.7.7.41
   CTP + H+ + 1,2-dianteisopentadecanoyl-sn-glycerol 3-phosphate (12-methyl-tetradecanoyl, anteiso-C15) → CDP-1,2-dianteisopentadecanoylglycerol (12-methyl-tetradecanoyl, anteiso-C15) + Diphosphate  (cytosol)
   Genes: WP_002359680.1 or HMPREF9506_RS13985

76. anteisopentadecanoyl-CDPdiacylglycerolsn-glycerol-3-phosphate 3-phosphatidyltransferase, EC 2.7.8.5
   CDP-1,2-dianteisopentadecanoylglycerol (12-methyl-tetradecanoyl, anteiso-C15) + Glycerol 3-phosphate → CMP + H+ + Phosphatidylglycerophosphate (12-methyl-tetradecanoyl, anteiso-C15)  (cytosol)
   Genes: HMPREF9506_RS12415 or WP_002365382.1

77. anteisopentadecanoyl-Phosphatidylglycerophosphate phosphohydrolase, EC 3.1.3.27
   H2O + Phosphatidylglycerophosphate (12-methyl-tetradecanoyl, anteiso-C15) → Phosphatidylglycerol (12-methyl-tetradecanoyl, anteiso-C15) + phosphate  (cytosol)
   Genes: WP_002355457.1

78. anteisoheptadecanoyl-glycerol-3-phosphate O-acyltransferase, EC 2.3.1.15
   fa12coa,Anteiso-C17:0 CoA Anteisoheptadecanoyl-CoA + Glycerol 3-phosphate → 1-anteisoheptadecanoyl-sn-glycerol 3-phosphate (14-methyl-hexadecanoyl, anteiso-C17) + CoA  (cytosol)
   Genes: WP_002382346.1 or (HMPREF9506_RS12580 and HMPREF9506_RS15710)

79. anteisoheptadecanoyl-1-acylglycerol-3-phosphate O-acyltransferase, EC 2.3.1.51
   1-anteisoheptadecanoyl-sn-glycerol 3-phosphate (14-methyl-hexadecanoyl, anteiso-C17) + fa12coa,Anteiso-C17:0 CoA Anteisoheptadecanoyl-CoA → CoA + 1,2-dianteisoheptadecanoyl-sn-glycerol 3-phosphate (14-methyl-hexadecanoyl, anteiso-C17)  (cytosol)
   Genes: HMPREF9506_RS16850 or WP_002356461.1

80. anteisoheptadecanoyl-phosphatidate cytidylyltransferase, EC 2.7.7.41
   CTP + H+ + 1,2-dianteisoheptadecanoyl-sn-glycerol 3-phosphate (14-methyl-hexadecanoyl, anteiso-C17) → CDP-1,2-dianteisoheptadecanoylglycerol (14-methyl-hexadecanoyl, anteiso-C17) + Diphosphate  (cytosol)
   Genes: HMPREF9506_RS13985 or WP_002359680.1

81. anteisoheptadecanoyl-CDPdiacylglycerolsn-glycerol-3-phosphate 3-phosphatidyltransferase, EC 2.7.8.5
   CDP-1,2-dianteisoheptadecanoylglycerol (14-methyl-hexadecanoyl, anteiso-C17) + Glycerol 3-phosphate → CMP + H+ + Phosphatidylglycerophosphate (14-methyl-hexadecanoyl, anteiso-C17)  (cytosol)
   Genes: HMPREF9506_RS12415 or WP_002365382.1

82. anteisoheptadecanoyl-Phosphatidylglycerophosphate phosphohydrolase, EC 3.1.3.27
   H2O + Phosphatidylglycerophosphate (14-methyl-hexadecanoyl, anteiso-C17) → Phosphatidylglycerol (14-methyl-hexadecanoyl, anteiso-C17) + phosphate  (cytosol)
   Genes: WP_002355457.1

83. anteisoheptadecanoyl-CDPdiacylglycerol-serine O-phosphatidyltransferase, EC 2.7.8.8
   CDP-1,2-dianteisoheptadecanoylglycerol (14-methyl-hexadecanoyl, anteiso-C17) + L-serine → CMP + H+ + Phosphatidylserine (14-methyl-hexadecanoyl, anteiso-C17)  (cytosol)

84. anteisoheptadecanoyl-phosphatidylserine decarboxylase, EC 4.1.1.65
   H+ + Phosphatidylserine (14-methyl-hexadecanoyl, anteiso-C17) → CO2 + Phosphatidylethanolamine (14-methyl-hexadecanoyl, anteiso-C17)  (cytosol)

85. anteisoheptadecanoyl-phosphatidic acid phosphatase, EC 3.1.3.4
   H2O + 1,2-dianteisoheptadecanoyl-sn-glycerol 3-phosphate (14-methyl-hexadecanoyl, anteiso-C17) → 1,2-Dianteisoheptadecanoyl-sn-glycerol + phosphate  (cytosol)

86. anteisoheptadecanoyl-UDP-glucosyltransferase (monoglucosyl)
   1,2-Dianteisoheptadecanoyl-sn-glycerol + UDPglucose ⇌ H+ + Monoglucosyl-1,2 dianteisoheptadecanoylglycerol + UDP  (cytosol)

87. anteisoheptadecanoyl-UDP-glucosyltransferase (diglucosyl)
   Monoglucosyl-1,2 dianteisoheptadecanoylglycerol + UDPglucose ⇌ Diglucosyl-1,2 dianteisoheptadecanoylglycerol + H+ + UDP  (cytosol)

88. anteisoheptadecanoyl-Diacylglycerol kinase, EC 2.7.1.107
   1,2-Dianteisoheptadecanoyl-sn-glycerol + ATP → ADP + H+ + 1,2-dianteisoheptadecanoyl-sn-glycerol 3-phosphate (14-methyl-hexadecanoyl, anteiso-C17)  (cytosol)
   Genes: WP_002362274.1 or HMPREF9506_RS17685 or WP_002379732.1 or WP_002355572.1 or WP_002387466.1

89. isotetradecanoyl-glycerol-3-phosphate O-acyltransferase, EC 2.3.1.15
   Glycerol 3-phosphate + H+ + fa1coa,Iso-C14:0 CoA Isotetradecanoyl-CoA → 1-isotetradecanoyl-sn-glycerol 3-phosphate (12-methyl-tridecanoyl, iso-C14) + CoA  (cytosol)
   Genes: WP_002382346.1 or (HMPREF9506_RS15710 and HMPREF9506_RS12580)